Skeletal Muscle ['T1(81436)'] (ACabbia/tissueModels-distance): Glycine, serine and threonine metabolism
Organism: an organism or community that the file does not name
6 reactions and 6 genes.
The model file names no subsystems; reactions are grouped by the subsystem or pathway that their identifiers have in BiGG, VMH, KEGG or MetaCyc, so a group may be only a fragment of its pathway.

1. glycine hydroxymethyltransferase, reversible, mitochondrial (GHMT2rm), EC 2.1.2.1
   L-serine + (6S)-5,6,7,8-tetrahydrofolate(2-) <=> glycine + H2O + (6R)-5,10-methylenetetrahydrofolate(2-)  (mitochondrion)
   Genes: HGNC:10850 or HGNC:10852

2. 5-aminolevulinate synthase (ALASm), EC 2.3.1.37
   glycine + H+ + succinyl-CoA(5-) => 5-aminolevulinic acid + CO2 + coenzyme A(4-)  (mitochondrion)
   Genes: HGNC:396 or HGNC:397 or HGNC:4188

3. glycine C-acetyltransferase (GLYATm), EC 2.3.1.29, 2.3.1.37
   acetyl-CoA(4-) + glycine <=> L-2-amino-3-oxobutanoic acid + coenzyme A(4-)  (mitochondrion)
   Genes: HGNC:4188

4. L-2-amino-3-oxobutanoate decarboxylation, mitochondrial  (spontaneous) (AOBUTDsm), EC 1.1.1.381
   L-2-amino-3-oxobutanoic acid + H+ => ammonioacetone + CO2  (mitochondrion)

5. glycine oxidase, perixosomal (GLYOp), EC 1.4.3.19, 1.4.3.3
   glycine + H2O + dioxygen => glyoxylate + hydrogen peroxide + ammonium  (peroxisome)

6. serine-pyruvate aminotransferase (irreversible), peroxisomal (SPTix), EC 2.6.1.51
   pyruvate + L-serine => L-alanine + 3-hydroxypyruvate  (peroxisome)
   Genes: HGNC:341

Genes: HGNC:396, HGNC:397, HGNC:4188, HGNC:10850, HGNC:10852, HGNC:341